# Amino sugar and nucleotide sugar metabolism - Ketogulonicigenium vulgare WSH-001
KEGG pathway kvl00520
Organism: Ketogulonicigenium vulgare WSH-001 (Prokaryotes > Bacteria > Alphaproteobacteria > Ketogulonicigenium)
Derived from the reference map by orthology, which does not show that the pathway is active here.
Class: Metabolism > Glycan biosynthesis and metabolism

## UDP-GlcNAc biosynthesis, prokaryotes, Fru-6P => UDP-GlcNAc (module M00909, complete in this genome)
Step 1: D-Fructose 6-phosphate => D-Glucosamine 6-phosphate. L-Glutamine + D-Fructose 6-phosphate <=> L-Glutamate + D-Glucosamine 6-phosphate (R00768, EC 2.6.1.16). Catalysed by glutamine---fructose-6-phosphate transaminase (isomerizing): KVU_0416, glmS (KVU_1258).
Step 2: D-Glucosamine 6-phosphate <=> alpha-D-Glucosamine 1-phosphate. alpha-D-Glucosamine 1-phosphate <=> D-Glucosamine 6-phosphate (R02060, EC 5.4.2.10). Catalysed by phosphoglucosamine mutase: KVU_0507.
Step 3: alpha-D-Glucosamine 1-phosphate => N-Acetyl-alpha-D-glucosamine 1-phosphate. Acetyl-CoA + alpha-D-Glucosamine 1-phosphate <=> CoA + N-Acetyl-alpha-D-glucosamine 1-phosphate (R05332, EC 2.3.1.157). Catalysed by bifunctional UDP-N-acetylglucosamine pyrophosphorylase / glucosamine-1-phosphate N-acetyltransferase: glmU (KVU_1828).
Step 4: N-Acetyl-alpha-D-glucosamine 1-phosphate => UDP-N-acetyl-alpha-D-glucosamine. UTP + N-Acetyl-alpha-D-glucosamine 1-phosphate <=> Diphosphate + UDP-N-acetyl-alpha-D-glucosamine (R00416, EC 2.7.7.23). Catalysed by bifunctional UDP-N-acetylglucosamine pyrophosphorylase / glucosamine-1-phosphate N-acetyltransferase: glmU.

## UDP-Glc biosynthesis, Glc => UDP-Glc (module M00549, complete in this genome)
Step 1: alpha-D-Glucose => alpha-D-Glucose 6-phosphate. ATP + alpha-D-Glucose <=> ADP + alpha-D-Glucose 6-phosphate (R01786, EC 2.7.1.2). Catalysed by glucokinase: glk (KVU_1187).
Step 2: alpha-D-Glucose 6-phosphate <=> D-Glucose 1-phosphate. D-Glucose 1-phosphate <=> alpha-D-Glucose 6-phosphate (R00959, EC 5.4.2.2). Catalysed by phosphoglucomutase: pgm (KVU_1227).
Step 3: D-Glucose 1-phosphate <=> UDP-glucose. UTP + D-Glucose 1-phosphate <=> Diphosphate + UDP-glucose (R00289, EC 2.7.7.9). Catalysed by UTP--glucose-1-phosphate uridylyltransferase: gtaB (KVU_2198).

## GDP-Man biosynthesis, Man => GDP-Man (module M01015, partly present)
Step 1: D-Mannose => D-Mannose 6-phosphate. Reaction R01326. No gene is listed for this step.
Step 2: D-Mannose 6-phosphate <=> D-Mannose 1-phosphate (R01818, EC 5.4.2.8). Catalysed by phosphomannomutase: noeK (KVU_2372).
Step 3: D-Mannose 1-phosphate <=> GDP-mannose. GTP + D-Mannose 1-phosphate <=> Diphosphate + GDP-mannose (R00885, EC 2.7.7.13). Catalysed by mannose-1-phosphate guanylyltransferase: xanB (KVU_2374).

## Further reactions
1,6-Anhydro-N-acetyl-beta-muramate => N-Acetylmuramic acid 6-phosphate. ATP + 1,6-Anhydro-N-acetyl-beta-muramate + H2O <=> ADP + N-Acetylmuramic acid 6-phosphate (R12755, EC 2.7.1.170). Catalysed by anhydro-N-acetylmuramic acid kinase: anmK (KVU_0275).
UDP-alpha-D-galactose <=> UDP-alpha-D-galactofuranose (R00505, EC 5.4.99.9). Catalysed by UDP-galactopyranose mutase: glf (KVU_1540).
N-Acetyl-D-mannosamine 6-phosphate <=> N-Acetyl-D-glucosamine 6-phosphate. N-Acetyl-D-glucosamine 6-phosphate <=> N-Acetyl-D-mannosamine 6-phosphate (R02087, EC 5.1.3.9). Catalysed by N-acylglucosamine-6-phosphate 2-epimerase: nanE (KVU_2003).
N-Acetyl-D-glucosamine 6-phosphate => D-Glucosamine 6-phosphate. N-Acetyl-D-glucosamine 6-phosphate + H2O <=> D-Glucosamine 6-phosphate + Acetate (R02059, EC 3.5.1.25). Catalysed by N-acetylglucosamine-6-phosphate deacetylase: nagA (KVU_0177).
Chitobiose => N-Acetyl-D-glucosamine. Chitobiose + H2O <=> 2 N-Acetyl-D-glucosamine (R00022, EC 3.2.1.52). Catalysed by beta-N-acetylhexosaminidase: KVU_0011, nagZ (KVU_1803), KVU_2472.
N-Acetylmuramic acid 6-phosphate <=> N-Acetyl-D-glucosamine 6-phosphate. (R)-Lactate + N-Acetyl-D-glucosamine 6-phosphate <=> N-Acetylmuramic acid 6-phosphate + H2O (R08555, EC 4.2.1.126). Catalysed by N-acetylmuramic acid 6-phosphate etherase: KVU_2001.
alpha-D-Glucose 6-phosphate <=> beta-D-Fructose 6-phosphate (R02740, EC 5.3.1.9). Catalysed by glucose-6-phosphate isomerase: pgi (KVU_1122).
alpha-D-Glucose 6-phosphate <=> D-Fructose 6-phosphate (R13199, EC 5.3.1.9). Catalysed by glucose-6-phosphate isomerase: pgi.
D-Glucose 1-phosphate <=> ADP-glucose. ATP + D-Glucose 1-phosphate <=> Diphosphate + ADP-glucose (R00948, EC 2.7.7.27). Catalysed by glucose-1-phosphate adenylyltransferase: glgC (KVU_1418).
D-Glucose 1-phosphate => dTDP-glucose. dTTP + D-Glucose 1-phosphate <=> Diphosphate + dTDP-glucose (R02328, EC 2.7.7.24). Catalysed by glucose-1-phosphate thymidylyltransferase: rfbA (KVU_2402).
UDP-glucose => UDP-6-sulfoquinovose. UDP-glucose + Sulfite <=> UDP-6-sulfoquinovose + H2O (R05775, EC 3.13.1.1). Catalysed by UDP-sulfoquinovose synthase: wcaG (KVU_0257).
UDP-L-arabinose <=> UDP-L-arabinofuranose (R09009, EC 5.4.99.9). Catalysed by UDP-galactopyranose mutase: glf.
D-Mannose => D-Mannose 6-phosphate. Protein N(pi)-phospho-L-histidine + D-Mannose <=> Protein histidine + D-Mannose 6-phosphate (R02630, EC 2.7.1.191). Catalysed by mannose PTS system EIIA component: KVU_2564.
D-Fructose => D-Fructose 6-phosphate. ATP + D-Fructose <=> ADP + D-Fructose 6-phosphate (R00760, EC 2.7.1.4). Catalysed by fructokinase: cscK (KVU_1689).

## Modules complete in this genome
UDP-Glc biosynthesis, Glc => UDP-Glc (M00549)
UDP-GlcNAc biosynthesis, prokaryotes, Fru-6P => UDP-GlcNAc (M00909)
